Transport, Outer Membrane in an organism or community that the file does not name
Subsystem of SRR9219953.asm1 (Gibbons-Lab/2021_microbiome_course_data), a genome-scale metabolic model of an organism or community that the file does not name. It holds 91 reactions and 27 genes.
The model file names no subsystems; reactions are grouped by the subsystem or pathway that their identifiers have in BiGG, VMH, KEGG or MetaCyc, so a group may be only a fragment of its pathway.

- 1,4-alpha-D-glucan [extracellular space] -> 1,4-alpha-D-glucan [periplasm]. 1,4-alpha-D-glucan transport via diffusion (extracellular to periplasm) irreversible (EC 2.4.1.161), encoded by k141_59_113.
- 2,5-diketo-D-gluconate [extracellular space] <-> 2,5-diketo-D-gluconate [periplasm]. 2 5 diketo D gluconate transport via diffusion  extracellular to periplasm, no gene assigned.
- 3-Methylbutanoic acid [extracellular space] <-> 3-Methylbutanoic acid [periplasm]. 3-methylbutanoic acid transport via diffusion (extracellular to periplasm), no gene assigned.
- 3-Oxoadipate [extracellular space] <-> 3-Oxoadipate [periplasm]. 3OXOADPt LPAREN ex RPAREN, no gene assigned.
- 4-aminobenzoyl-glutamate [extracellular space] <-> 4-aminobenzoyl-glutamate [periplasm]. P-aminobenzoyl glutamate transport via diffusion (extracellular to periplasm), encoded by k141_111_18 or k141_48_224 or k141_95_672 or k141_95_73.
- 4 Oxopentanoate [extracellular space] <-> 4 Oxopentanoate [periplasm]. 4 Oxopentanoate transport via diffusion, no gene assigned.
- 6 acetylthiohexanoic acid [extracellular space] -> 6 acetylthiohexanoic acid [periplasm]. 6 acetylthiohexanoic acid transport via diffusion  extracellular to periplasm, no gene assigned.
- N-Acetylneuraminate [extracellular space] <-> N-Acetylneuraminate [periplasm]. N-acetylneuraminate transport via diffusion (extracellular to periplasm), encoded by k141_111_18 or k141_82_9 or k141_95_672.
- Adenosine [extracellular space] <-> Adenosine [periplasm]. Adenosine transport via diffusion (extracellular to periplasm), encoded by k141_48_92.
- (2R,4S)-2-methyl-2,3,3,4-tetrahydroxytetrahydrofuran [extracellular space] <-> (2R,4S)-2-methyl-2,3,3,4-tetrahydroxytetrahydrofuran [periplasm]. Ai2 transport, outer membrane, encoded by k141_111_18 or k141_48_224 or k141_95_672 or k141_95_73.
- L alaninylhistidine [extracellular space] <-> L alaninylhistidine [periplasm]. L Alaninylhistidine transport via diffusion  extracellular to periplasm, no gene assigned.
- L alaninylleucine [extracellular space] <-> L alaninylleucine [periplasm]. L Alaninylleucine transport via diffusion  extracellular to periplasm, no gene assigned.
- L alaninylthreonine [extracellular space] <-> L alaninylthreonine [periplasm]. L Alaninylthreonine transport via diffusion  extracellular to periplasm, no gene assigned.
- L alaninyltryptophan [extracellular space] <-> L alaninyltryptophan [periplasm]. L Alaninyltryptophan transport via diffusion  extracellular to periplasm, no gene assigned.
- Ampicillin [extracellular space] <-> Ampicillin [periplasm]. Ampicilin transport  extracellular, no gene assigned.
- Arsenate [extracellular space] <-> Arsenate [periplasm]. Arsenate transporter (extracellular to periplasm), no gene assigned.
- Benzyl alcohol [periplasm] <-> Benzyl alcohol [extracellular space]. Benzyl alcohol transport via diffusion (extraorganism to periplasm), no gene assigned.
- Benzoate [extracellular space] <-> Benzoate [periplasm]. Benzoate transport via diffusion (extracellular to periplasm), no gene assigned.
- L-Carnosine [extracellular space] <-> L-Carnosine [periplasm]. L Carnosine transport via diffusion  extracellular to periplasm, no gene assigned.
- Catechol [extracellular space] <-> Catechol [periplasm]. Catechol transport via diffusion  extracellular to periplasm, no gene assigned.
- Chloramphenicol [periplasm] + H+ [periplasm] -> Chloramphenicol [extracellular space] + H+ [cytosol]. Chloramphenicol transport via TolC system, encoded by (k141_47_223 and k141_48_41 and k141_48_42) or (k141_47_223 and k141_48_41 and k141_53_89) or (k141_47_75 and k141_47_76 and k141_47_77) or (k141_48_41 and k141_48_42 and k141_95_1030).
- Coprogen [extracellular space] + H+ [periplasm] -> Coprogen [periplasm] + H+ [cytosol]. Coprogen transport via ton system (extracellular), encoded by (k141_47_263 and k141_47_264 and k141_95_240) or (k141_47_263 and k141_47_264 and k141_95_240 and k141_95_468).
- Creatine cytosol [extracellular space] <-> Creatine cytosol [periplasm]. Creatine transport via diffusion  extracellular to periplasm, no gene assigned.
- Copper [extracellular space] + H+ [periplasm] -> Copper [periplasm] + H+ [cytosol]. Cupper transport via ton system  extracellular, encoded by k141_47_263 and k141_47_264.
- Deoxyadenosine [extracellular space] <-> Deoxyadenosine [periplasm]. Deoxyadenosine transport via diffusion (extracellular to periplasm), encoded by k141_48_92.
- Deoxycytidine [extracellular space] <-> Deoxycytidine [periplasm]. Deoxycytidine transport via diffusion (extracellular to periplasm), encoded by k141_48_92.
- Dodecanoate (n-C12:0) [extracellular space] -> Dodecanoate (n-C12:0) [periplasm]. Fatty acid (dodecanoate) transport via facilitated irreversible diffusion (extracellular to periplasm), encoded by k141_46_108.
- D-Ornithine [extracellular space] <-> D-Ornithine [periplasm]. D ornithine transport via diffusion  extracellular to periplasm, no gene assigned.
- Doxorubicin [periplasm] + H+ [periplasm] -> Doxorubicin [extracellular space] + H+ [cytosol]. Doxorubicin transport via TolC system, encoded by (k141_47_223 and k141_48_41 and k141_48_42) or (k141_47_223 and k141_48_41 and k141_53_89).
- Deoxyuridine [extracellular space] <-> Deoxyuridine [periplasm]. Deoxyuridine transport via diffusion (extracellular to periplasm), encoded by k141_48_92.
- D Valine [extracellular space] <-> D Valine [periplasm]. D valine transport via diffusion  extracellular to periplasm, no gene assigned.
- Flavin adenine dinucleotide oxidized [periplasm] <-> Flavin adenine dinucleotide oxidized [extracellular space]. FAD transport, outer membrane, encoded by k141_111_18 or k141_48_224 or k141_95_672 or k141_95_73.
- Fe(III)dicitrate [extracellular space] + H+ [periplasm] -> Fe(III)dicitrate [periplasm] + H+ [cytosol]. Ferric-dicitrate transport via ton system (extracellular), encoded by (k141_47_263 and k141_47_264 and k141_64_13) or (k141_45_2 and k141_47_263 and k141_47_264 and k141_95_240) or (k141_47_263 and k141_47_264 and k141_64_13 and k141_95_240).
- Ferric 2,3-dihydroxybenzoylserine [extracellular space] + H+ [periplasm] -> Ferric 2,3-dihydroxybenzoylserine [periplasm] + H+ [cytosol]. Ferric 2,3-dihydroxybenzoylserine transport via ton system (extracellular), encoded by (k141_47_263 and k141_47_264 and k141_95_240) or (k141_111_78 and k141_47_263 and k141_47_264 and k141_95_240) or (k141_47_263 and k141_47_264 and k141_95_240 and k141_95_799).
- Fe(III)hydroxamate [extracellular space] + H+ [periplasm] -> Fe(III)hydroxamate [periplasm] + H+ [cytosol]. Fe(III)hydroxamine transport via ton system (extracellular), encoded by (k141_47_263 and k141_47_264 and k141_95_240) or (k141_18_241 and k141_47_263 and k141_47_264 and k141_95_240).
- Fe-enterobactin [extracellular space] + H+ [periplasm] -> Fe-enterobactin [periplasm] + H+ [cytosol]. Fe-enterobactin transport via ton system (extracellular), encoded by (k141_47_263 and k141_47_264 and k141_95_1007) or (k141_47_263 and k141_47_264 and k141_95_240) or (k141_47_263 and k141_47_264 and k141_95_1007 and k141_95_240).
- Generic ferrioxamine-Fe-III [extracellular space] + H+ [periplasm] -> Generic ferrioxamine-Fe-III [periplasm] + H+ [cytosol]. Ferroxamine transport via ton system (extracellular), encoded by (k141_18_241 and k141_47_263 and k141_47_264) or (k141_47_263 and k141_47_264 and k141_95_240) or (k141_18_241 and k141_47_263 and k141_47_264 and k141_95_240).
- FMN C17H19N4O9P [periplasm] <-> FMN C17H19N4O9P [extracellular space]. FMN transport, outer membrane, encoded by k141_111_18 or k141_48_224 or k141_95_672 or k141_95_73.
- Fusidic acid [periplasm] + H+ [periplasm] -> Fusidic acid [extracellular space] + H+ [cytosol]. Fusidic acid transport via TolC system, encoded by (k141_47_223 and k141_48_41 and k141_48_42) or (k141_47_223 and k141_48_41 and k141_53_89).
- L glycinylglutamine [extracellular space] <-> L glycinylglutamine [periplasm]. L Glycinylglutamine transport via diffusion  extracellular to periplasm, no gene assigned.
- L glycinylglutamate [extracellular space] <-> L glycinylglutamate [periplasm]. L Histidinylglycine transport via diffusion  extracellular to periplasm, no gene assigned.
- Glycylglycine [extracellular space] <-> Glycylglycine [periplasm]. L Glycinylglycine transport via diffusion  extracellular to periplasm, no gene assigned.
- L Glycinylmethionine [extracellular space] <-> L Glycinylmethionine [periplasm]. L Glycinylmethionine transport via diffusion  extracellular to periplasm, no gene assigned.
- Glycylphenylalanine [extracellular space] <-> Glycylphenylalanine [periplasm]. L GlyPhe transport via diffusion  extracellular to periplasm, no gene assigned.
- L glycinylserine [extracellular space] <-> L glycinylserine [periplasm]. L Glycinylserine transport via diffusion  extracellular to periplasm, no gene assigned.
- Guanine [extracellular space] <-> Guanine [periplasm]. Guanine transport via diffusion (extracellular to periplasm), encoded by k141_48_92.
- 3 Hydroxy 4 acetylthiobutanoic acid [periplasm] <-> 3 Hydroxy 4 acetylthiobutanoic acid [extracellular space]. S 3 Hydroxyacetylthio acid transport diffusion C40  extracellularperiplasm, no gene assigned.
- Bicarbonate [extracellular space] <-> Bicarbonate [periplasm]. Bicarbonate transport via diffusion (extracellular to periplasm), no gene assigned.
- Hexadecanoate (n-C16:0) [extracellular space] -> Hexadecanoate (n-C16:0) [periplasm]. Hexadecanoate transport via facilitated irreversible diffusion (extracellular to periplasm), encoded by k141_46_108.
- Hexadecenoate (n-C16:1) [extracellular space] -> Hexadecenoate (n-C16:1) [periplasm]. Hexadecenoate transport via facilitated irreversible diffusion (extracellular to periplasm), encoded by k141_46_108.
- L histidinylglycine [extracellular space] <-> L histidinylglycine [periplasm]. L Histidinylglycine transport via diffusion  extracellular to periplasm, no gene assigned.
- L histidinylhistidine [extracellular space] <-> L histidinylhistidine [periplasm]. L Histidinylhistidine transport via diffusion  extracellular to periplasm, no gene assigned.
- 4-Hydroxyphenylacetate [extracellular space] <-> 4-Hydroxyphenylacetate [periplasm]. 4-hydroxyphenylacetate transport via diffusion (extracellular to periplasm), encoded by k141_111_18 or k141_48_224 or k141_95_672 or k141_95_73.
- Heptanoate [extracellular space] -> Heptanoate [periplasm]. Heptanoate transport via diffusion  extracellular to periplasm, no gene assigned.
- Indole 3 acetate [periplasm] <-> Indole 3 acetate [extracellular space]. Indole 3 acetate transport  exterior, no gene assigned.
- Inosine [extracellular space] <-> Inosine [periplasm]. Inosine transport via diffusion (extracellular to periplasm), encoded by k141_48_92.
- Leucylleucine [extracellular space] <-> Leucylleucine [periplasm]. Leucylleucine transport via diffusion  extracellular to periplasm, no gene assigned.
- Linoleic acid (all cis C18:2) n-6 [extracellular space] -> Linoleic acid (all cis C18:2) n-6 [periplasm]. Linoleic acid  n C182  transport periplasm, no gene assigned.
- Maltohexaose [extracellular space] -> Maltohexaose [periplasm]. Maltohexaose transport via diffusion (extracellular to periplasm) irreversible, encoded by k141_59_113.
- Maltopentaose [extracellular space] -> Maltopentaose [periplasm]. MaltopentaoseMaltotriose transport via diffusion (extracellular to periplasm) irreversible, encoded by k141_59_113.
- Maltotriose [extracellular space] -> Maltotriose [periplasm]. Maltotriose transport via diffusion (extracellular to periplasm) irreversible, encoded by k141_59_113.
- Maltotetraose [extracellular space] -> Maltotetraose [periplasm]. MaltotetraoseMaltotriose transport via diffusion (extracellular to periplasm) irreversible, encoded by k141_59_113.
- Maltose [extracellular space] -> Maltose [periplasm]. MaltoseMaltotriose transport via diffusion (extracellular to periplasm) irreversible, encoded by k141_59_113.
- 1-O-methyl-Beta-D-glucuronate [extracellular space] <-> 1-O-methyl-Beta-D-glucuronate [periplasm]. 1-O-methyl-Beta-D-glucuronate via diffusion (extracellular), encoded by k141_111_18 or k141_48_224 or k141_95_672 or k141_95_73.
- Myo-Inositol hexakisphosphate [extracellular space] -> Myo-Inositol hexakisphosphate [periplasm]. Myo-inositol phosphate transport via diffusion (extracellular to periplasm), no gene assigned.
- M-Xylene [extracellular space] <-> M-Xylene [periplasm]. M xylene  outer membrane porin transport, no gene assigned.
- Nonanoate [extracellular space] -> Nonanoate [periplasm]. Nonanoate transport via diffusion  extracellular to periplasm, no gene assigned.
- Octadecanoate (n-C18:0) [extracellular space] -> Octadecanoate (n-C18:0) [periplasm]. Octadecanoate transport via facilitated irreversible diffusion (extracellular to periplasm), encoded by k141_46_108.
- Octadecenoate (n-C18:1) [extracellular space] -> Octadecenoate (n-C18:1) [periplasm]. Octadecenoate (n-C18:1) transport via facilitated irreversible diffusion (extracellular to periplasm), encoded by k141_46_108.
- Phenylethyl alcohol [extracellular space] <-> Phenylethyl alcohol [periplasm]. Phenylethanol transport difusion, no gene assigned.
- Pentanesulfonate [extracellular space] <-> Pentanesulfonate [periplasm]. Pentasulfonate transport via diffusion  extracellular to periplasm, no gene assigned.
- 10 Phenyldecanoic acid [extracellular space] -> 10 Phenyldecanoic acid [periplasm]. 1  Phenyldecanoic acid transport via diffusion  extracellular to periplasm, no gene assigned.
- 7 Phenylheptanoic acid [extracellular space] -> 7 Phenylheptanoic acid [periplasm]. 7 Phenylheptanoic acid transport via diffusion  extracellular to periplasm, no gene assigned.
- 6 Phenylhexanoic acid [extracellular space] -> 6 Phenylhexanoic acid [periplasm]. 6 Phenylhexanoic transport via diffusion  extracellular to periplasm, no gene assigned.
- 9 Phenylnonanoic acid [extracellular space] -> 9 Phenylnonanoic acid [periplasm]. 9 Phenylnonanoic acid transport via diffusion  extracellular to periplasm, no gene assigned.
- 8 Phenyloctanoic acid [extracellular space] -> 8 Phenyloctanoic acid [periplasm]. 8 Phenyloctanoic acid transport via diffusion  extracellular to periplasm, no gene assigned.
- 5 phenylvaleric acid [extracellular space] -> 5 phenylvaleric acid [periplasm]. 5 Phenylvaleric acid transport via diffusion  extracellular to periplasm, no gene assigned.
- Pentanoate [extracellular space] <-> Pentanoate [periplasm]. Pentanoate transport via diffusion (extracellular to periplasm), no gene assigned.
- Petroselaidic acid [extracellular space] -> Petroselaidic acid [periplasm]. 6E  Octadec 6 enoic acid transport via facilitated irreversible diffusion  extracellular to periplasm, no gene assigned.
- P-methyltoluene [extracellular space] <-> P-methyltoluene [periplasm]. P xylene  outer membrane porin transport, no gene assigned.
- H+ [periplasm] + Salmochelin-S4-Fe-III [extracellular space] -> H+ [cytosol] + Salmochelin-S4-Fe-III [periplasm]. Salmochelin S4 Fe III transport via ton system extracellular, encoded by (k141_111_78 and k141_47_263 and k141_47_264 and k141_95_240) or (k141_47_263 and k141_47_264 and k141_95_1007 and k141_95_240).
- H+ [periplasm] + Siroheme [extracellular space] -> H+ [cytosol] + Siroheme [periplasm]. Siroheme ton dependend transport system  extracellular to periplasm, encoded by k141_105_30 and k141_47_263 and k141_47_264.
- 2 4 6 Trinitrotoluene [extracellular space] -> 2 4 6 Trinitrotoluene [periplasm]. Trinitrotoluene transport via diffusion  extracellular to periplasm  irreversible, no gene assigned.
- Tetradecanoate (n-C14:0) [extracellular space] -> Tetradecanoate (n-C14:0) [periplasm]. Tetradecanoate transport via facilitated irreversible diffusion (extracellular to periplasm), encoded by k141_46_108.
- Tetradecenoate (n-C14:1) [extracellular space] -> Tetradecenoate (n-C14:1) [periplasm]. Tetradecenoate transport via facilitated irreversible diffusion (extracellular to periplasm), encoded by k141_46_108.
- H+ [periplasm] + Tetracycline [periplasm] -> H+ [cytosol] + Tetracycline [extracellular space]. Tetracycline transport via TolC system, encoded by (k141_47_223 and k141_48_41 and k141_48_42) or (k141_47_223 and k141_48_41 and k141_53_89) or (k141_47_75 and k141_47_76 and k141_47_77) or (k141_48_41 and k141_48_42 and k141_95_1030).
- Uridine [extracellular space] <-> Uridine [periplasm]. Uridine transport via diffusion (extracellular to periplasm), encoded by k141_48_92.
- Novobiocin [extracellular space] <-> Novobiocin [periplasm]. Novobiocin transport via diffusion (extracellular to periplasm), spontaneous (no gene).
- H+ [periplasm] + Novobiocin [periplasm] -> H+ [cytosol] + Novobiocin [extracellular space]. Novobiocin transport via TolC system, encoded by (k141_47_223 and k141_48_41 and k141_48_42) or (k141_47_223 and k141_48_41 and k141_53_89).
- Protoheme [periplasm] -> Protoheme [extracellular space]. Protoheme transport irreversible out via diffusion (periplasm to extracellular), no gene assigned.
- H+ [periplasm] + Protoheme [extracellular space] -> H+ [cytosol] + Protoheme [periplasm]. Heme ton dependend transport system  extracellular to periplasm, encoded by k141_105_30 and k141_47_263 and k141_47_264.